One subsystem of Lactobacillus rhamnosus LOCK900 (Tjmoutinho/Lactobacillus), a genome-scale metabolic model of Lacticaseibacillus rhamnosus: 3 reactions and 4 genes.
The model file names no subsystems; reactions are grouped by the subsystem or pathway that their identifiers have in BiGG, VMH, KEGG or MetaCyc, so a group may be only a fragment of its pathway.

- D-Mucic acid -> H2O + 5-Dehydro-4-deoxy-D-glucarate in the cytosol. galactarate hydro-lyase (5-dehydro-4-deoxy-D-glucarate-forming) (EC 4.2.1.42), encoded by 1316933_._3_._peg_._1943.
- H2O + L-Ascorbate 6-phosphate -> 3-keto-L-gulonate-6-phosphate in the cytosol. L-ascorbate 6-phosphate lactonase (EC 3.1.1.-), encoded by 1316933_._3_._peg_._2677 or 1316933_._3_._peg_._416.
- Phosphate + H+ + GDP-L-galactose <-> GDP + L-Galactose 1-phosphate in the cytosol. rxn07493 (EC 2.7.7.-, 2.7.7.69), encoded by 1316933_._3_._peg_._1328.

Genes: 1316933_._3_._peg_._1943, 1316933_._3_._peg_._2677, 1316933_._3_._peg_._416, 1316933_._3_._peg_._1328

Subsystem: Ascorbate and aldarate metabolism